Aromatic Compounds Degradation, Nicotinic acid pathway in Mucispirillum schaedleri ASF457
Subsystem of EMBL GEMs Mucispirillum schaedleri ASF457, a genome-scale metabolic model of Mucispirillum schaedleri ASF457. It holds 6 reactions.
The model file names no subsystems; reactions are grouped by the subsystem or pathway that their identifiers have in BiGG, VMH, KEGG or MetaCyc, so a group may be only a fragment of its pathway.

- Nicotinate + 0.5 O2 -> 6-Hydroxynicotinate in the cytosol. Nicotinic acid 6 Hydroxylase, no gene assigned.
- 2 H+ + NADH + O2 + 6-Hydroxynicotinate -> CO2 + H2O + NAD+ + 2,5-Dihydroxypyridine in the cytosol. 6 hydroxynicotinic acid monooxygenase (EC 1.14.13.114), no gene assigned.
- O2 + 2,5-Dihydroxypyridine -> H+ + N-Formyl maleamic acid in the cytosol. 2 5 dihydroxypyridine dioxygenase (EC 1.13.11.9), no gene assigned.
- H2O + N-Formyl maleamic acid -> Formate + H+ + Maleamate in the cytosol. N Formyl maleate deformylase (EC 3.5.1.106), no gene assigned.
- H2O + Maleamate -> Ammonium + Maleate in the cytosol. Pyrazinamidase (EC 3.5.1.107), no gene assigned.
- Maleate <-> Fumarate in the cytosol. Maleate cis trans isomerase (EC 5.2.1.1), no gene assigned.